# Fatty acid metabolism - Shigella flexneri 2002017 (serotype Fxv)
KEGG pathway sfe01212
Organism: Shigella flexneri 2002017 (serotype Fxv) (Prokaryotes > Bacteria > Enterobacteria > Shigella)
Genes are placed on KEGG's reference pathway by orthology. The organism may not use every step.
Class: Pathway map

## Fatty acid biosynthesis, elongation (module M00083, complete in this genome)
1) Acetyl-[acyl-carrier protein] + Malonyl-[acyl-carrier protein] => Acetoacetyl-[acp]. Acetyl-[acyl-carrier protein] + Malonyl-[acyl-carrier protein] <=> Acetoacetyl-[acp] + CO2 + Acyl-carrier protein (R04355, EC 2.3.1.179, 2.3.1.41). Catalysed by 3-oxoacyl-[acyl-carrier-protein] synthase I: fabB (SFxv_2644); 3-oxoacyl-[acyl-carrier-protein] synthase II: fabF (SFxv_1251).
2) Acetoacetyl-[acp] => (3R)-3-Hydroxybutanoyl-[acyl-carrier protein]. (3R)-3-Hydroxybutanoyl-[acyl-carrier protein] + NADP+ <=> Acetoacetyl-[acp] + NADPH + H+ (R04533, EC 1.1.1.100). Catalysed by 3-oxoacyl-[acyl-carrier protein] reductase: fabG (SFxv_1249).
3) (3R)-3-Hydroxybutanoyl-[acyl-carrier protein] => But-2-enoyl-[acyl-carrier protein]. (3R)-3-Hydroxybutanoyl-[acyl-carrier protein] <=> But-2-enoyl-[acyl-carrier protein] + H2O (R04428, EC 4.2.1.59). Catalysed by 3-hydroxyacyl-[acyl-carrier protein] dehydratase / trans-2-decenoyl-[acyl-carrier protein] isomerase: fabA (SFxv_1034); 3-hydroxyacyl-[acyl-carrier-protein] dehydratase: fabZ (SFxv_0180).
4) But-2-enoyl-[acyl-carrier protein] => Butyryl-[acp]. Butyryl-[acp] + NAD+ <=> But-2-enoyl-[acyl-carrier protein] + NADH + H+ (R04429, EC 1.3.1.9). Catalysed by enoyl-[acyl-carrier protein] reductase I: fabI (SFxv_1465). Alternatively: Butyryl-[acp] + NADP+ <=> But-2-enoyl-[acyl-carrier protein] + NADPH + H+ (R04430, EC 1.3.1.10). Catalysed by enoyl-[acyl-carrier protein] reductase I: fabI.
5) Butyryl-[acp] + Malonyl-[acyl-carrier protein] => 3-Oxohexanoyl-[acp]. Butyryl-[acp] + Malonyl-[acyl-carrier protein] <=> 3-Oxohexanoyl-[acp] + CO2 + Acyl-carrier protein (R04952, EC 2.3.1.179, 2.3.1.41). Catalysed by 3-oxoacyl-[acyl-carrier-protein] synthase I: fabB; 3-oxoacyl-[acyl-carrier-protein] synthase II: fabF.
6) 3-Oxohexanoyl-[acp] => (3R)-3-Hydroxyhexanoyl-[acyl-carrier protein]. (3R)-3-Hydroxyhexanoyl-[acyl-carrier protein] + NADP+ <=> 3-Oxohexanoyl-[acp] + NADPH + H+ (R04953, EC 1.1.1.100). Catalysed by 3-oxoacyl-[acyl-carrier protein] reductase: fabG.
7) (3R)-3-Hydroxyhexanoyl-[acyl-carrier protein] => trans-Hex-2-enoyl-[acp]. (3R)-3-Hydroxyhexanoyl-[acyl-carrier protein] <=> trans-Hex-2-enoyl-[acp] + H2O (R04954, EC 4.2.1.59). Catalysed by 3-hydroxyacyl-[acyl-carrier protein] dehydratase / trans-2-decenoyl-[acyl-carrier protein] isomerase: fabA; 3-hydroxyacyl-[acyl-carrier-protein] dehydratase: fabZ.
8) trans-Hex-2-enoyl-[acp] => Hexanoyl-[acp]. Hexanoyl-[acp] + NAD+ <=> trans-Hex-2-enoyl-[acp] + NADH + H+ (R04955, EC 1.3.1.9). Catalysed by enoyl-[acyl-carrier protein] reductase I: fabI. Alternatively: Hexanoyl-[acp] + NADP+ <=> trans-Hex-2-enoyl-[acp] + NADPH + H+ (R04956, EC 1.3.1.10). Catalysed by enoyl-[acyl-carrier protein] reductase I: fabI.
9) Hexanoyl-[acp] + Malonyl-[acyl-carrier protein] => 3-Oxooctanoyl-[acp]. Hexanoyl-[acp] + Malonyl-[acyl-carrier protein] <=> 3-Oxooctanoyl-[acp] + CO2 + Acyl-carrier protein (R04957, EC 2.3.1.179, 2.3.1.41). Catalysed by 3-oxoacyl-[acyl-carrier-protein] synthase I: fabB; 3-oxoacyl-[acyl-carrier-protein] synthase II: fabF.
10) 3-Oxooctanoyl-[acp] => (3R)-3-Hydroxyoctanoyl-[acyl-carrier protein]. (3R)-3-Hydroxyoctanoyl-[acyl-carrier protein] + NADP+ <=> 3-Oxooctanoyl-[acp] + NADPH + H+ (R04536, EC 1.1.1.100). Catalysed by 3-oxoacyl-[acyl-carrier protein] reductase: fabG.
11) (3R)-3-Hydroxyoctanoyl-[acyl-carrier protein] => trans-Oct-2-enoyl-[acp]. (3R)-3-Hydroxyoctanoyl-[acyl-carrier protein] <=> trans-Oct-2-enoyl-[acp] + H2O (R04537, EC 4.2.1.59). Catalysed by 3-hydroxyacyl-[acyl-carrier protein] dehydratase / trans-2-decenoyl-[acyl-carrier protein] isomerase: fabA; 3-hydroxyacyl-[acyl-carrier-protein] dehydratase: fabZ.
12) trans-Oct-2-enoyl-[acp] => Octanoyl-[acp]. Octanoyl-[acp] + NAD+ <=> trans-Oct-2-enoyl-[acp] + NADH + H+ (R04958, EC 1.3.1.9). Catalysed by enoyl-[acyl-carrier protein] reductase I: fabI. Alternatively: Octanoyl-[acp] + NADP+ <=> trans-Oct-2-enoyl-[acp] + NADPH + H+ (R04959, EC 1.3.1.10). Catalysed by enoyl-[acyl-carrier protein] reductase I: fabI.
13) Octanoyl-[acp] + Malonyl-[acyl-carrier protein] => 3-Oxodecanoyl-[acp]. Octanoyl-[acp] + Malonyl-[acyl-carrier protein] <=> 3-Oxodecanoyl-[acp] + CO2 + Acyl-carrier protein (R04960, EC 2.3.1.179, 2.3.1.41). Catalysed by 3-oxoacyl-[acyl-carrier-protein] synthase I: fabB; 3-oxoacyl-[acyl-carrier-protein] synthase II: fabF.
14) 3-Oxodecanoyl-[acp] => (3R)-3-Hydroxydecanoyl-[acyl-carrier protein]. (3R)-3-Hydroxydecanoyl-[acyl-carrier protein] + NADP+ <=> 3-Oxodecanoyl-[acp] + NADPH (R04534, EC 1.1.1.100). Catalysed by 3-oxoacyl-[acyl-carrier protein] reductase: fabG.
15) (3R)-3-Hydroxydecanoyl-[acyl-carrier protein] => trans-Dec-2-enoyl-[acp]. (3R)-3-Hydroxydecanoyl-[acyl-carrier protein] <=> trans-Dec-2-enoyl-[acp] + H2O (R04535, EC 4.2.1.59). Catalysed by 3-hydroxyacyl-[acyl-carrier protein] dehydratase / trans-2-decenoyl-[acyl-carrier protein] isomerase: fabA; 3-hydroxyacyl-[acyl-carrier-protein] dehydratase: fabZ.
16) trans-Dec-2-enoyl-[acp] => Decanoyl-[acp]. Decanoyl-[acp] + NAD+ <=> trans-Dec-2-enoyl-[acp] + NADH + H+ (R04961, EC 1.3.1.9). Catalysed by enoyl-[acyl-carrier protein] reductase I: fabI. Alternatively: Decanoyl-[acp] + NADP+ <=> trans-Dec-2-enoyl-[acp] + NADPH + H+ (R04962, EC 1.3.1.10). Catalysed by enoyl-[acyl-carrier protein] reductase I: fabI.
17) Decanoyl-[acp] + Malonyl-[acyl-carrier protein] => 3-Oxododecanoyl-[acp]. Decanoyl-[acp] + Malonyl-[acyl-carrier protein] <=> 3-Oxododecanoyl-[acp] + CO2 + Acyl-carrier protein (R04963, EC 2.3.1.179, 2.3.1.41). Catalysed by 3-oxoacyl-[acyl-carrier-protein] synthase I: fabB; 3-oxoacyl-[acyl-carrier-protein] synthase II: fabF.
18) 3-Oxododecanoyl-[acp] => (3R)-3-Hydroxydodecanoyl-[acyl-carrier protein]. (3R)-3-Hydroxydodecanoyl-[acyl-carrier protein] + NADP+ <=> 3-Oxododecanoyl-[acp] + NADPH + H+ (R04964, EC 1.1.1.100). Catalysed by 3-oxoacyl-[acyl-carrier protein] reductase: fabG.
19) (3R)-3-Hydroxydodecanoyl-[acyl-carrier protein] => trans-Dodec-2-enoyl-[acp]. (3R)-3-Hydroxydodecanoyl-[acyl-carrier protein] <=> trans-Dodec-2-enoyl-[acp] + H2O (R04965, EC 4.2.1.59). Catalysed by 3-hydroxyacyl-[acyl-carrier protein] dehydratase / trans-2-decenoyl-[acyl-carrier protein] isomerase: fabA; 3-hydroxyacyl-[acyl-carrier-protein] dehydratase: fabZ.
20) trans-Dodec-2-enoyl-[acp] => Dodecanoyl-[acyl-carrier protein]. Dodecanoyl-[acyl-carrier protein] + NAD+ <=> trans-Dodec-2-enoyl-[acp] + NADH + H+ (R04724, EC 1.3.1.9). Catalysed by enoyl-[acyl-carrier protein] reductase I: fabI. Alternatively: Dodecanoyl-[acyl-carrier protein] + NADP+ <=> trans-Dodec-2-enoyl-[acp] + NADPH + H+ (R04725, EC 1.3.1.10). Catalysed by enoyl-[acyl-carrier protein] reductase I: fabI.
21) Dodecanoyl-[acyl-carrier protein] + Malonyl-[acyl-carrier protein] => 3-Oxotetradecanoyl-[acp]. Dodecanoyl-[acyl-carrier protein] + Malonyl-[acyl-carrier protein] <=> 3-Oxotetradecanoyl-[acp] + CO2 + Acyl-carrier protein (R04726, EC 2.3.1.179, 2.3.1.41). Catalysed by 3-oxoacyl-[acyl-carrier-protein] synthase I: fabB; 3-oxoacyl-[acyl-carrier-protein] synthase II: fabF.
22) 3-Oxotetradecanoyl-[acp] => (3R)-3-Hydroxytetradecanoyl-[acyl-carrier protein]. (3R)-3-Hydroxytetradecanoyl-[acyl-carrier protein] + NADP+ <=> 3-Oxotetradecanoyl-[acp] + NADPH + H+ (R04566, EC 1.1.1.100). Catalysed by 3-oxoacyl-[acyl-carrier protein] reductase: fabG.
23) (3R)-3-Hydroxytetradecanoyl-[acyl-carrier protein] => trans-Tetradec-2-enoyl-[acp]. (3R)-3-Hydroxytetradecanoyl-[acyl-carrier protein] <=> trans-Tetradec-2-enoyl-[acp] + H2O (R04568, EC 4.2.1.59). Catalysed by 3-hydroxyacyl-[acyl-carrier protein] dehydratase / trans-2-decenoyl-[acyl-carrier protein] isomerase: fabA; 3-hydroxyacyl-[acyl-carrier-protein] dehydratase: fabZ.
24) trans-Tetradec-2-enoyl-[acp] => Tetradecanoyl-[acp]. Tetradecanoyl-[acp] + NAD+ <=> trans-Tetradec-2-enoyl-[acp] + NADH + H+ (R04966, EC 1.3.1.9). Catalysed by enoyl-[acyl-carrier protein] reductase I: fabI. Alternatively: Tetradecanoyl-[acp] + NADP+ <=> trans-Tetradec-2-enoyl-[acp] + NADPH + H+ (R04967, EC 1.3.1.10). Catalysed by enoyl-[acyl-carrier protein] reductase I: fabI.
25) Tetradecanoyl-[acp] + Malonyl-[acyl-carrier protein] => 3-Oxohexadecanoyl-[acp]. Tetradecanoyl-[acp] + Malonyl-[acyl-carrier protein] <=> 3-Oxohexadecanoyl-[acp] + CO2 + Acyl-carrier protein (R04968, EC 2.3.1.179, 2.3.1.41). Catalysed by 3-oxoacyl-[acyl-carrier-protein] synthase I: fabB; 3-oxoacyl-[acyl-carrier-protein] synthase II: fabF.
26) 3-Oxohexadecanoyl-[acp] => (3R)-3-Hydroxypalmitoyl-[acyl-carrier protein]. (3R)-3-Hydroxypalmitoyl-[acyl-carrier protein] + NADP+ <=> 3-Oxohexadecanoyl-[acp] + NADPH + H+ (R04543, EC 1.1.1.100). Catalysed by 3-oxoacyl-[acyl-carrier protein] reductase: fabG.
27) (3R)-3-Hydroxypalmitoyl-[acyl-carrier protein] => trans-Hexadec-2-enoyl-[acp]. (3R)-3-Hydroxypalmitoyl-[acyl-carrier protein] <=> trans-Hexadec-2-enoyl-[acp] + H2O (R04544, EC 4.2.1.59). Catalysed by 3-hydroxyacyl-[acyl-carrier protein] dehydratase / trans-2-decenoyl-[acyl-carrier protein] isomerase: fabA; 3-hydroxyacyl-[acyl-carrier-protein] dehydratase: fabZ.
28) trans-Hexadec-2-enoyl-[acp] => Hexadecanoyl-[acp]. Hexadecanoyl-[acp] + NAD+ <=> trans-Hexadec-2-enoyl-[acp] + NADH + H+ (R04969, EC 1.3.1.9). Catalysed by enoyl-[acyl-carrier protein] reductase I: fabI. Alternatively: Hexadecanoyl-[acp] + NADP+ <=> trans-Hexadec-2-enoyl-[acp] + NADPH + H+ (R04970, EC 1.3.1.10). Catalysed by enoyl-[acyl-carrier protein] reductase I: fabI.

## beta-Oxidation (module M00087, complete in this genome)
1) Palmitoyl-CoA => trans-Hexadec-2-enoyl-CoA. Palmitoyl-CoA + FAD <=> trans-Hexadec-2-enoyl-CoA + FADH2 (R01279, EC 1.3.99.-). Catalysed by acyl-CoA dehydrogenase: fadE (SFxv_0288).
2) trans-Hexadec-2-enoyl-CoA <=> (S)-3-Hydroxyhexadecanoyl-CoA. (S)-3-Hydroxyhexadecanoyl-CoA <=> trans-Hexadec-2-enoyl-CoA + H2O (R04738, EC 4.2.1.17). Catalysed by 3-hydroxyacyl-CoA dehydrogenase / enoyl-CoA hydratase / 3-hydroxybutyryl-CoA epimerase: fadJ (SFxv_2664); 3-hydroxyacyl-CoA dehydrogenase / enoyl-CoA hydratase / 3-hydroxybutyryl-CoA epimerase / enoyl-CoA isomerase: fadB (SFxv_4275).
3) (S)-3-Hydroxyhexadecanoyl-CoA <=> 3-Oxopalmitoyl-CoA. (S)-3-Hydroxyhexadecanoyl-CoA + NAD+ <=> 3-Oxopalmitoyl-CoA + NADH + H+ (R04737, EC 1.1.1.35). Catalysed by 3-hydroxyacyl-CoA dehydrogenase / enoyl-CoA hydratase / 3-hydroxybutyryl-CoA epimerase: fadJ; 3-hydroxyacyl-CoA dehydrogenase / enoyl-CoA hydratase / 3-hydroxybutyryl-CoA epimerase / enoyl-CoA isomerase: fadB.
4) 3-Oxopalmitoyl-CoA <=> Tetradecanoyl-CoA + Acetyl-CoA. Tetradecanoyl-CoA + Acetyl-CoA <=> CoA + 3-Oxopalmitoyl-CoA (R03991, EC 2.3.1.16). Catalysed by acetyl-CoA acyltransferase: fadI (SFxv_2665), fadA (SFxv_4274).
5) Tetradecanoyl-CoA => trans-Tetradec-2-enoyl-CoA. Tetradecanoyl-CoA + FAD <=> trans-Tetradec-2-enoyl-CoA + FADH2 (R03990, EC 1.3.99.-). Catalysed by acyl-CoA dehydrogenase: fadE.
6) trans-Tetradec-2-enoyl-CoA <=> (S)-3-Hydroxytetradecanoyl-CoA. (S)-3-Hydroxytetradecanoyl-CoA <=> trans-Tetradec-2-enoyl-CoA + H2O (R04740, EC 4.2.1.17). Catalysed by 3-hydroxyacyl-CoA dehydrogenase / enoyl-CoA hydratase / 3-hydroxybutyryl-CoA epimerase: fadJ; 3-hydroxyacyl-CoA dehydrogenase / enoyl-CoA hydratase / 3-hydroxybutyryl-CoA epimerase / enoyl-CoA isomerase: fadB.
7) (S)-3-Hydroxytetradecanoyl-CoA <=> 3-Oxotetradecanoyl-CoA. (S)-3-Hydroxytetradecanoyl-CoA + NAD+ <=> 3-Oxotetradecanoyl-CoA + NADH (R04739, EC 1.1.1.35). Catalysed by 3-hydroxyacyl-CoA dehydrogenase / enoyl-CoA hydratase / 3-hydroxybutyryl-CoA epimerase: fadJ; 3-hydroxyacyl-CoA dehydrogenase / enoyl-CoA hydratase / 3-hydroxybutyryl-CoA epimerase / enoyl-CoA isomerase: fadB.
8) 3-Oxotetradecanoyl-CoA <=> Lauroyl-CoA + Acetyl-CoA. Lauroyl-CoA + Acetyl-CoA <=> CoA + 3-Oxotetradecanoyl-CoA (R03858, EC 2.3.1.16). Catalysed by acetyl-CoA acyltransferase: fadI, fadA.
9) Lauroyl-CoA => 2-trans-Dodecenoyl-CoA. Lauroyl-CoA + FAD <=> 2-trans-Dodecenoyl-CoA + FADH2 (R03857, EC 1.3.99.-). Catalysed by acyl-CoA dehydrogenase: fadE.
10) 2-trans-Dodecenoyl-CoA <=> (S)-3-Hydroxydodecanoyl-CoA. (S)-3-Hydroxydodecanoyl-CoA <=> 2-trans-Dodecenoyl-CoA + H2O (R04170, EC 4.2.1.17). Catalysed by 3-hydroxyacyl-CoA dehydrogenase / enoyl-CoA hydratase / 3-hydroxybutyryl-CoA epimerase: fadJ; 3-hydroxyacyl-CoA dehydrogenase / enoyl-CoA hydratase / 3-hydroxybutyryl-CoA epimerase / enoyl-CoA isomerase: fadB.
11) (S)-3-Hydroxydodecanoyl-CoA <=> 3-Oxododecanoyl-CoA. (S)-3-Hydroxydodecanoyl-CoA + NAD+ <=> 3-Oxododecanoyl-CoA + NADH + H+ (R04741, EC 1.1.1.35). Catalysed by 3-hydroxyacyl-CoA dehydrogenase / enoyl-CoA hydratase / 3-hydroxybutyryl-CoA epimerase: fadJ; 3-hydroxyacyl-CoA dehydrogenase / enoyl-CoA hydratase / 3-hydroxybutyryl-CoA epimerase / enoyl-CoA isomerase: fadB.
12) 3-Oxododecanoyl-CoA <=> Decanoyl-CoA + Acetyl-CoA. Decanoyl-CoA + Acetyl-CoA <=> CoA + 3-Oxododecanoyl-CoA (R04742, EC 2.3.1.16). Catalysed by acetyl-CoA acyltransferase: fadI, fadA.
13) Decanoyl-CoA => trans-Dec-2-enoyl-CoA. Decanoyl-CoA + FAD <=> trans-Dec-2-enoyl-CoA + FADH2 (R04754, EC 1.3.99.-). Catalysed by acyl-CoA dehydrogenase: fadE.
14) trans-Dec-2-enoyl-CoA <=> (S)-Hydroxydecanoyl-CoA. (S)-Hydroxydecanoyl-CoA <=> trans-Dec-2-enoyl-CoA + H2O (R04744, EC 4.2.1.17). Catalysed by 3-hydroxyacyl-CoA dehydrogenase / enoyl-CoA hydratase / 3-hydroxybutyryl-CoA epimerase: fadJ; 3-hydroxyacyl-CoA dehydrogenase / enoyl-CoA hydratase / 3-hydroxybutyryl-CoA epimerase / enoyl-CoA isomerase: fadB.
15) (S)-Hydroxydecanoyl-CoA <=> 3-Oxodecanoyl-CoA. Reaction R04743. No gene is listed for this step.
16) 3-Oxodecanoyl-CoA <=> Octanoyl-CoA + Acetyl-CoA. Octanoyl-CoA + Acetyl-CoA <=> CoA + 3-Oxodecanoyl-CoA (R03778, EC 2.3.1.16). Catalysed by acetyl-CoA acyltransferase: fadI, fadA.
17) Octanoyl-CoA => trans-Oct-2-enoyl-CoA. Octanoyl-CoA + FAD <=> trans-Oct-2-enoyl-CoA + FADH2 (R03777, EC 1.3.99.-). Catalysed by acyl-CoA dehydrogenase: fadE.
18) trans-Oct-2-enoyl-CoA <=> (S)-3-Hydroxyoctanoyl-CoA. (S)-3-Hydroxyoctanoyl-CoA <=> trans-Oct-2-enoyl-CoA + H2O (R04746, EC 4.2.1.17). Catalysed by 3-hydroxyacyl-CoA dehydrogenase / enoyl-CoA hydratase / 3-hydroxybutyryl-CoA epimerase: fadJ; 3-hydroxyacyl-CoA dehydrogenase / enoyl-CoA hydratase / 3-hydroxybutyryl-CoA epimerase / enoyl-CoA isomerase: fadB.
19) (S)-3-Hydroxyoctanoyl-CoA <=> 3-Oxooctanoyl-CoA. (S)-3-Hydroxyoctanoyl-CoA + NAD+ <=> 3-Oxooctanoyl-CoA + NADH + H+ (R04745, EC 1.1.1.35). Catalysed by 3-hydroxyacyl-CoA dehydrogenase / enoyl-CoA hydratase / 3-hydroxybutyryl-CoA epimerase: fadJ; 3-hydroxyacyl-CoA dehydrogenase / enoyl-CoA hydratase / 3-hydroxybutyryl-CoA epimerase / enoyl-CoA isomerase: fadB.
20) 3-Oxooctanoyl-CoA <=> Hexanoyl-CoA + Acetyl-CoA. Hexanoyl-CoA + Acetyl-CoA <=> CoA + 3-Oxooctanoyl-CoA (R04747, EC 2.3.1.16). Catalysed by acetyl-CoA acyltransferase: fadI, fadA.
21) Hexanoyl-CoA => trans-Hex-2-enoyl-CoA. Hexanoyl-CoA + FAD <=> trans-Hex-2-enoyl-CoA + FADH2 (R04751, EC 1.3.99.-). Catalysed by acyl-CoA dehydrogenase: fadE.
22) trans-Hex-2-enoyl-CoA <=> (S)-Hydroxyhexanoyl-CoA. (S)-Hydroxyhexanoyl-CoA <=> trans-Hex-2-enoyl-CoA + H2O (R04749, EC 4.2.1.17). Catalysed by 3-hydroxyacyl-CoA dehydrogenase / enoyl-CoA hydratase / 3-hydroxybutyryl-CoA epimerase: fadJ; 3-hydroxyacyl-CoA dehydrogenase / enoyl-CoA hydratase / 3-hydroxybutyryl-CoA epimerase / enoyl-CoA isomerase: fadB.
23) (S)-Hydroxyhexanoyl-CoA <=> 3-Oxohexanoyl-CoA. (S)-Hydroxyhexanoyl-CoA + NAD+ <=> 3-Oxohexanoyl-CoA + NADH + H+ (R04748, EC 1.1.1.35). Catalysed by 3-hydroxyacyl-CoA dehydrogenase / enoyl-CoA hydratase / 3-hydroxybutyryl-CoA epimerase: fadJ; 3-hydroxyacyl-CoA dehydrogenase / enoyl-CoA hydratase / 3-hydroxybutyryl-CoA epimerase / enoyl-CoA isomerase: fadB.
24) 3-Oxohexanoyl-CoA <=> Butanoyl-CoA + Acetyl-CoA. Acetyl-CoA + Butanoyl-CoA <=> CoA + 3-Oxohexanoyl-CoA (R01177, EC 2.3.1.16, 2.3.1.9). Catalysed by acetyl-CoA C-acetyltransferase: yqeF (SFxv_3128); acetyl-CoA acyltransferase: fadI, fadA.
25) Butanoyl-CoA <=> Crotonoyl-CoA. Butanoyl-CoA + FAD <=> FADH2 + Crotonoyl-CoA (R01175, EC 1.3.99.-). Catalysed by acyl-CoA dehydrogenase: fadE.
26) Crotonoyl-CoA <=> (S)-3-Hydroxybutanoyl-CoA. (S)-3-Hydroxybutanoyl-CoA <=> Crotonoyl-CoA + H2O (R03026, EC 4.2.1.17). Catalysed by 3-hydroxyacyl-CoA dehydrogenase / enoyl-CoA hydratase / 3-hydroxybutyryl-CoA epimerase: fadJ; 3-hydroxyacyl-CoA dehydrogenase / enoyl-CoA hydratase / 3-hydroxybutyryl-CoA epimerase / enoyl-CoA isomerase: fadB.
27) (S)-3-Hydroxybutanoyl-CoA <=> Acetoacetyl-CoA. (S)-3-Hydroxybutanoyl-CoA + NAD+ <=> Acetoacetyl-CoA + NADH + H+ (R01975, EC 1.1.1.35). Catalysed by 3-hydroxyacyl-CoA dehydrogenase / enoyl-CoA hydratase / 3-hydroxybutyryl-CoA epimerase: fadJ; 3-hydroxyacyl-CoA dehydrogenase / enoyl-CoA hydratase / 3-hydroxybutyryl-CoA epimerase / enoyl-CoA isomerase: fadB.
28) Acetoacetyl-CoA <=> Acetyl-CoA. 2 Acetyl-CoA <=> CoA + Acetoacetyl-CoA (R00238, EC 2.3.1.16, 2.3.1.9). Catalysed by acetyl-CoA C-acetyltransferase: yqeF; acetyl-CoA acyltransferase: fadI, fadA.

## Fatty acid biosynthesis, initiation (module M00082, complete in this genome)
1) Acetyl-CoA => Malonyl-CoA. ATP + Acetyl-CoA + HCO3- <=> ADP + Orthophosphate + Malonyl-CoA (R00742, EC 6.4.1.2). Catalysed by acetyl-CoA carboxylase, biotin carboxylase subunit: accC (SFxv_3607); acetyl-CoA carboxylase carboxyl transferase subunit alpha: accA (SFxv_0185); acetyl-CoA carboxylase carboxyl transferase subunit beta: accD (SFxv_2637); acetyl-CoA carboxylase biotin carboxyl carrier protein: accB (SFxv_3606).
2) Malonyl-CoA => Malonyl-[acyl-carrier protein]. Malonyl-CoA + Acyl-carrier protein <=> CoA + Malonyl-[acyl-carrier protein] (R01626, EC 2.3.1.39). Catalysed by [acyl-carrier-protein] S-malonyltransferase: fabD (SFxv_1248).
3) From the substrate of step 1: Acetyl-CoA => Acetyl-[acyl-carrier protein]. Reaction R01624. No gene is listed for this step.
4) Acetyl-[acyl-carrier protein] + Malonyl-[acyl-carrier protein] => Acetoacetyl-[acp]. Reaction R04355 (fabB, fabF), as in step 1 of module M00083.
* Alternative to steps 3-4: Acetyl-CoA + Malonyl-[acyl-carrier protein] => Acetoacetyl-[acp]. Acetyl-CoA + Malonyl-[acyl-carrier protein] <=> Acetoacetyl-[acp] + CoA + CO2 (R10707, EC 2.3.1.180). Catalysed by 3-oxoacyl-[acyl-carrier-protein] synthase III: fabH (SFxv_1247).

## Further reactions
* Hexadecanoic acid => Palmitoyl-CoA. ATP + Hexadecanoic acid + CoA <=> AMP + Palmitoyl-CoA + Diphosphate (R01280, EC 6.2.1.3). Catalysed by long-chain-fatty-acid---CoA ligase: fadD (SFxv_1611).
* Hexadecanoyl-[acp] => 3-Oxostearoyl-[acp]. Hexadecanoyl-[acp] + Malonyl-[acyl-carrier protein] <=> 3-Oxostearoyl-[acp] + Acyl-carrier protein + CO2 (R07762, EC 2.3.1.179, 2.3.1.41). Catalysed by 3-oxoacyl-[acyl-carrier-protein] synthase I: fabB; 3-oxoacyl-[acyl-carrier-protein] synthase II: fabF.
* 3-Oxostearoyl-[acp] => (3R)-3-Hydroxyoctadecanoyl-[acyl-carrier protein]. 3-Oxostearoyl-[acp] + NADPH + H+ <=> (3R)-3-Hydroxyoctadecanoyl-[acyl-carrier protein] + NADP+ (R07763, EC 1.1.1.100). Catalysed by 3-oxoacyl-[acyl-carrier protein] reductase: fabG.
* (3R)-3-Hydroxyoctadecanoyl-[acyl-carrier protein] => (2E)-Octadecenoyl-[acp]. (3R)-3-Hydroxyoctadecanoyl-[acyl-carrier protein] <=> (2E)-Octadecenoyl-[acp] + H2O (R07764, EC 2.3.1.-, 4.2.1.-). Catalysed by 3-hydroxyacyl-[acyl-carrier-protein] dehydratase: fabZ.
* (2E)-Octadecenoyl-[acp] => Octadecanoyl-[acyl-carrier protein]. (2E)-Octadecenoyl-[acp] + NADH + H+ <=> Octadecanoyl-[acyl-carrier protein] + NAD+ (R07765, EC 1.3.1.9). Catalysed by enoyl-[acyl-carrier protein] reductase I: fabI.

## Modules complete in this genome
* beta-Oxidation, acyl-CoA synthesis (M00086)
* Fatty acid biosynthesis, initiation (M00082)
* Fatty acid biosynthesis, elongation (M00083)
* beta-Oxidation (M00087)
